One subsystem of AGORA 1.03 Eubacterium cylindroides T2-87, a genome-scale metabolic model of Eubacterium cylindroides T2-87: 12 reactions and 12 genes.

1. L-2-amino-3-oxobutanoate decarboxylation (spontaneous), EC 1.1.1.381
   L-2-amino-3-oxobutanoic acid + H+ -> ammonioacetone + CO2  (cytosol)

2. aspartate kinase, irreversible
   L-aspartate(1-) + ATP -> 4-Phospho-L-aspartate + ADP  (cytosol)
   Genes: g.3100.peg.198

3. aspartate-semialdehyde dehydrogenase, EC 1.2.1.11
   L-Aspartate 4-semialdehyde + NADP+ + phosphate <-> 4-Phospho-L-aspartate + H+ + NADPH  (cytosol)
   Genes: g.3100.peg.378

4. homoserine dehydrogenase (NADH)
   L-homoserine + NAD+ <-> L-Aspartate 4-semialdehyde + H+ + NADH  (cytosol)
   Genes: g.3100.peg.577

5. homoserine dehydrogenase (NADPH), EC 1.1.1.3
   L-homoserine + NADP+ <-> L-Aspartate 4-semialdehyde + H+ + NADPH  (cytosol)
   Genes: g.3100.peg.577

6. homoserine kinase, EC 2.7.1.39
   ATP + L-homoserine -> ADP + H+ + O-phosphonato-L-homoserine(2-)  (cytosol)
   Genes: (g.3100.peg.233 and g.3100.peg.167) or g.3100.peg.1865

7. Threonine Synthase, EC 4.2.3.1
   H2O + O-phosphonato-L-homoserine(2-) -> phosphate + L-threonine  (cytosol)
   Genes: 717960.3.peg.1428

8. L-Threonine Deaminase, EC 4.3.1.19
   L-threonine -> 2-Oxobutanoate + Ammonium  (cytosol)
   Genes: g.3100.peg.886

9. 3-Phospho-D-glycerateNAD+ 2-oxidoreductase
   3-Phospho-D-glycerate + NAD+ <-> 3-phosphonatooxypyruvate(3-) + H+ + NADH  (cytosol)
   Genes: g.3100.peg.690 or g.3100.peg.64

10. Phosphoserine Transaminase, EC 2.6.1.52
   3-phosphonatooxypyruvate(3-) + L-glutamate(1-) -> 2-Oxoglutarate + O-Phospho-L-serine  (cytosol)
   Genes: g.3100.peg.962

11. Phosphoserine Phosphatase (L-Serine), EC 3.1.3.3
   H2O + O-Phospho-L-serine -> phosphate + L-serine  (cytosol)

12. Glycine Hydroxymethyltransferase, Reversible, EC 2.1.2.1
   L-serine + 5,6,7,8-Tetrahydrofolate <-> Glycine + H2O + 5,10-Methylenetetrahydrofolate  (cytosol)
   Genes: g.3100.peg.1518

Genes: g.3100.peg.378, g.3100.peg.198, g.3100.peg.1518, g.3100.peg.577, g.3100.peg.233, g.3100.peg.167, g.3100.peg.1865, g.3100.peg.690, g.3100.peg.64, g.3100.peg.962, g.3100.peg.886, 717960.3.peg.1428

Subsystem: Glycine, serine, alanine, and threonine metabolism